formaldehyde assimilation II (assimilatory RuMP Cycle) in Edwardsiella ictaluri
Subsystem of Edwardsiella_ictaluri_Metacyc (JunGeng/Microbiota-D3), a genome-scale metabolic model of Edwardsiella ictaluri. It holds 7 reactions and 9 genes.

1. fructose-bisphosphate aldolase;fructose-1,6-bisphosphate aldolase;D-fructose-1,6-bisphosphate D-glyceraldehyde-3-phosphate-lyase (glycerone-phosphate-forming);fructose bisphosphate aldolase;D-fructose 1,6-bisphosphate aldolase, EC 4.1.2.13
   beta-D-fructose 1,6-bisphosphate ⇌ glycerone phosphate + D-glyceraldehyde 3-phosphate  (system)
   Genes: fbaA

2. transketolase;D-fructose 6-phosphate:D-glyceraldehyde-3-phosphate glycolaldehydetransferase, EC 2.2.1.1
   D-erythrose 4-phosphate + D-xylulose 5-phosphate ⇌ beta-D-fructofuranose 6-phosphate + D-glyceraldehyde 3-phosphate  (system)
   Genes: WP_015870721.1 or tkt

3. 6-phosphofructokinase;6-phosphofructose kinase, EC 2.7.1.11
   ATP + beta-D-fructofuranose 6-phosphate → ADP + beta-D-fructose 1,6-bisphosphate + H+  (system)
   Genes: pfkB or pfkA

4. transaldolase, EC 2.2.1.2
   Sedoheptulose7-phosphate + D-glyceraldehyde 3-phosphate ⇌ D-erythrose 4-phosphate + beta-D-fructofuranose 6-phosphate  (system)
   Genes: tal

5. transketolase;sedoheptulose-7-phosphate:D-glyceraldehyde-3-phosphate glycoaldehyde transferase, EC 2.2.1.1
   Sedoheptulose7-phosphate + D-glyceraldehyde 3-phosphate ⇌ ribose-5-phosphate + D-xylulose 5-phosphate  (system)
   Genes: WP_015870721.1 or tkt

6. ribose-5-phosphate isomerase;ribose-5-phosphate isomerase A;ribose 5-phosphate isomerase, EC 5.3.1.6
   ribose-5-phosphate ⇌ D-ribulose 5-phosphate  (system)
   Genes: rpiB or rpiA

7. ribulose-phosphate 3-epimerase;ribulose phosphate 3-epimerase;pentose-5-phosphate 3-epimerase, EC 5.1.3.1
   D-ribulose 5-phosphate ⇌ D-xylulose 5-phosphate  (system)
   Genes: rpe

Genes: fbaA, pfkB, pfkA, WP_015870721.1, tkt, rpe, rpiB, rpiA, tal